One subsystem of The Consensus Genome-Scale Metabolic Model of Yeast (hongzhonglu/digital_cell_course), a genome-scale metabolic model of Saccharomyces cerevisiae S288C: 5 reactions and 1 gene.

1. arabinose reductase, EC 1.1.1.-, 1.1.1.21
   H+ + L-arabinose + NADPH -> L-arabinitol + NADP(+)  (cytoplasm)
   Genes: GRE3 [YHR104W]
   KEGG R01759; MetaNetX MNXR107158

2. L-arabinitol:NAD+ 4-oxidoreductase (L-xylulose-forming), EC 1.1.1.12
   L-arabinitol + NAD -> H+ + NADH + L-xylulose  (cytoplasm)
   KEGG R01903; MetaNetX MNXR137988
   Note: added after the Biolog update (PR #149); rhea:16381;D-arabinose_C Source | MetaNetX ID curated (PR #220)

3. Xylitol:NADP+ 4-oxidoreductase (L-xylulose-forming), EC 1.1.1.10
   H+ + NADPH + L-xylulose <-> NADP(+) + xylitol  (cytoplasm)
   KEGG R01904; MetaNetX MNXR105265
   Note: added after the Biolog update (PR #149); rhea:17025;D-arabinose_C Source

4. xylose reductase, EC 1.1.1.-, 1.1.1.21
   D-xylose + H+ + NADPH -> NADP(+) + xylitol  (cytoplasm)
   Genes: GRE3 [YHR104W]
   KEGG R01431; MetaNetX MNXR105261

5. D-arabinitol:NAT 4-oxidoreductase, EC 1.1.1.11
   NAD + D-arabinitol -> D-xylulose + H+ + NADH  (cytoplasm)
   KEGG R05604; MetaNetX MNXR95188
   Note: added after the Biolog update (PR #149); rhea:17921;D-arabinose_C Source

Subsystem: Pentose and glucuronate interconversions